One subsystem of MCF7_Zielinski_2017_core (MathCancer/PhysiCell), a genome-scale metabolic model of Homo sapiens: 4 reactions and 5 genes.
The model file names no subsystems; reactions are grouped by the subsystem or pathway that their identifiers have in BiGG, VMH, KEGG or MetaCyc, so a group may be only a fragment of its pathway.

reaction | equation | compartment | EC | gene rule | PMID
phosphoglycerate dehydrogenase | 3-Phospho-D-glycerate + NAD+ => 3-Phosphohydroxypyruvate + H+ + NADH | cytosol | 1.1.1.95 | PHGDH | -
Phosphoserine transaminase | 3-Phosphohydroxypyruvate + L-Glutamate => 2-Oxoglutarate + H+ + O-Phospho-L-serine | cytosol | 2.6.1.52 | PSAT1 or PSAT1 | -
PSP L | H+ + H2O + O-Phospho-L-serine => Phosphate + L-Serine | cytosol | 3.1.3.3 | PSPHP1 or PSPH | -
glycine hydroxymethyltransferase, reversible | L-Serine + 5,6,7,8-Tetrahydrofolate <=> Glycine + H2O + 5,10-Methylenetetrahydrofolate | cytosol | 2.1.2.1 | SHMT1 or SHMT1 | -

Genes: SHMT1, PHGDH, PSAT1, PSPHP1, PSPH

Subsystem: Glycine and Serine Metabolism